Cardiolipin Biosynthesis CL(i-12:0/a-17:0/18:2(9Z,11Z)/i-22:0) (SMP0050107, PW051015)

Organism: Homo sapiens
Category: Disease

Summary:
Cardiolipin (CL) is an important component of the inner mitochondrial membrane where it constitutes about 20% of the total lipid composition. It is essential for the optimal function of numerous enzymes that are involved in mitochondrial energy metabolism. (Wikipedia) Cardiolipin biosynthesis occurs mainly in the mitochondria, but there also exists an alternative synthesis route for CDP-diacylglycerol that takes place in the endoplasmic reticulum. This second route may supplement this pathway. All membrane-localized enzymes are coloured dark green in the image. First, dihydroxyacetone phosphate (or glycerone phosphate) from glycolysis is used by the cytosolic enzyme glycerol-3-phosphate dehydrogenase [NAD(+)] to synthesize sn-glycerol 3-phosphate. Second, the mitochondrial outer membrane enzyme glycerol-3-phosphate acyltransferase esterifies an acyl-group to the sn-1 position of sn-glycerol 3-phosphate to form 1-acyl-sn-glycerol 3-phosphate (lysophosphatidic acid or LPA). Third, the enzyme 1-acyl-sn-glycerol-3-phosphate acyltransferase converts LPA into phosphatidic acid (PA or 1,2-diacyl-sn-glycerol 3-phosphate) by esterifying an acyl-group to the sn-2 position of the glycerol backbone. PA is then transferred to the inner mitochondrial membrane to continue cardiolipin synthesis. Fourth, magnesium-dependent phosphatidate cytidylyltransferase catalyzes the conversion of PA into CDP-diacylglycerol. Fifth, CDP-diacylglycerol--glycerol-3-phosphate 3-phosphatidyltransferase synthesizes phosphatidylglycerophosphate (PGP). Sixth, phosphatidylglycerophosphatase and protein-tyrosine phosphatase dephosphorylates PGP to form phosphatidylglycerol (PG). Last, cardiolipin synthase catalyzes the synthesis of cardiolipin by transferring a phosphatidyl group from a second CDP-diacylglycerol to PG. It requires a divalent metal cation cofactor. Newly synthesized cardiolipins undergo remodeling, a process carried out by the enzyme tafazzin. A mutated tafazzin gene disrupts this post-synthetic remodeling and causes Barth syndrome (BTHS), an X-linked human disease (PMID: 16973164). BTHS patients seem to lack acyl specificity and consequently, many potential cardiolipin species can exist (PMID: 16226238).

Proteins:
Phosphatidate cytidylyltransferase 2 (CDS2, O95674); Cardiolipin synthase (CRLS1, Q9UJA2); CDP-diacylglycerol--glycerol-3-phosphate 3-phosphatidyltransferase, mitochondrial (PGS1, Q32NB8); Glycerol-3-phosphate acyltransferase 1, mitochondrial (GPAM, Q9HCL2); Glycerol-3-phosphate dehydrogenase [NAD(+)], cytoplasmic (GPD1, P21695); Phosphatidylglycerophosphatase and protein-tyrosine phosphatase 1 (PTPMT1, Q8WUK0); 1-acyl-sn-glycerol-3-phosphate acyltransferase epsilon (AGPAT5, Q9NUQ2)

Metabolites:
Anteisoheptadecanoyl-CoA; CDP-DG(18:2(9Z,11Z)/i-22:0); CDP-DG(i-12:0/a-17:0); CL(i-12:0/a-17:0/18:2(9Z,11Z)/i-22:0); Coenzyme A; Cytidine monophosphate; Cytidine triphosphate; Dihydroxyacetone phosphate; Glycerol 3-phosphate; Hydrogen Ion; Isododecanoyl-CoA; LPA(i-12:0/0:0); NAD; NADH; PA(i-12:0/a-17:0); PG(i-12:0/a-17:0); PGP(i-12:0/a-17:0); Phosphate; Pyrophosphate; Water

Steps:
1. NADH + Dihydroxyacetone phosphate + Hydrogen Ion => NAD + Glycerol 3-phosphate; enzyme: Glycerol-3-phosphate dehydrogenase [NAD(+)], cytoplasmic (GPD1)
2. Isododecanoyl-CoA + Glycerol 3-phosphate => Coenzyme A + LPA(i-12:0/0:0); enzyme: Glycerol-3-phosphate acyltransferase 1, mitochondrial (GPAM)
3. LPA(i-12:0/0:0) + Anteisoheptadecanoyl-CoA => Coenzyme A + PA(i-12:0/a-17:0); enzyme: 1-acyl-sn-glycerol-3-phosphate acyltransferase epsilon (AGPAT5)
4. Cytidine triphosphate + PA(i-12:0/a-17:0) => CDP-DG(i-12:0/a-17:0) + Pyrophosphate; enzyme: Phosphatidate cytidylyltransferase 2 (CDS2); EC 2.7.7.41
5. CDP-DG(i-12:0/a-17:0) + Glycerol 3-phosphate => Cytidine monophosphate + PGP(i-12:0/a-17:0); enzyme: CDP-diacylglycerol--glycerol-3-phosphate 3-phosphatidyltransferase, mitochondrial (PGS1); EC 2.7.8.5
6. Water + PGP(i-12:0/a-17:0) => Phosphate + PG(i-12:0/a-17:0); enzyme: Phosphatidylglycerophosphatase and protein-tyrosine phosphatase 1 (PTPMT1)
7. CDP-DG(18:2(9Z,11Z)/i-22:0) + PG(i-12:0/a-17:0) => Cytidine monophosphate + CL(i-12:0/a-17:0/18:2(9Z,11Z)/i-22:0); enzyme: Cardiolipin synthase (CRLS1)

Linked pathways:
Glycolysis via Dihydroxyacetone phosphate

References:
PMID 16678169, PMID 21173190, PMID 22409430, PMID 18238778, PMID 16460752, PMID 24549054, PMID 7772607, PMID 14702039, PMID 17974005